Glycerophospholipid metabolism in Bacteroides fragilis
Subsystem of 817.86 (emmamglass/PATHGENN), a genome-scale metabolic model of Bacteroides fragilis. It holds 19 reactions and 22 genes.
The model file names no subsystems; reactions are grouped by the subsystem or pathway that their identifiers have in BiGG, VMH, KEGG or MetaCyc, so a group may be only a fragment of its pathway.
Gene identifiers with a prefix, such as bfr:BF0711, appear to be sequence matches in KEGG and can belong to other species.

1. Phsophatidyl-L-serine carboxy-lyase (rxn06090_c), EC 4.1.1.65
   ps_BS + H+ <-> CO2 + Phosphatidylethanolamine  (cytosol)
   Genes: bfr:BF0711 or lbl:LBL_1850

2. Phosphatidylethanolamine phosphatidohydrolase (rxn06086_c), EC 3.1.4.4
   H2O + Phosphatidylethanolamine <-> 1,2-diacyl-sn-glycerol 3-phosphate + H+ + Aminoethanol  (cytosol)
   Genes: tam:Theam_0652 or pox:MB84_26790

3. Phosphatidylcholine phosphatidohydrolase (rxn05963_c), EC 3.1.4.4
   Lecithin + H2O <-> H+ + Choline + 1,2-diacyl-sn-glycerol 3-phosphate  (cytosol)
   Genes: tam:Theam_0652 or pox:MB84_26790

4. CTP:phosphatidate cytidyltransferase (rxn06043_c), EC 2.7.7.41
   CTP + 1,2-diacyl-sn-glycerol 3-phosphate <-> CDP-diacylglycerol + PPi  (cytosol)
   Genes: bfr:BF0773

5. Phosphatidylethanolamine Ethanolaminephosphohydrolase (rxn06087_c), EC 3.1.4.3
   H2O + Phosphatidylethanolamine <-> Phosphoethanolamine + H+ + 1,2-Diacyl-sn-glycerol  (cytosol)
   Genes: bgl:bglu_2g01090

6. Phosphatidylglycerol cholinephosphohydrolase (rxn06079_c), EC 3.1.4.3
   Phosphatidylglycerol + H2O <-> H+ + Glycerol-3-phosphate + 1,2-Diacyl-sn-glycerol  (cytosol)
   Genes: bgl:bglu_2g01090

7. 1.1.1.8-RXN (rxn37873_c), EC 1.1.1.94
   NAD + Glycerol-3-phosphate <-> NADH + H+ + Glycerone-phosphate  (cytosol)
   Genes: bfr:BF3811

8. Glycerol-3-Phosphate Dehydrogenase (Nad(P)+)-(Nadp) (rxn31786_c), EC 1.1.1.94
   NADP + Glycerol-3-phosphate <-> NADPH + H+ + Glycerone-phosphate  (cytosol)
   Genes: bfr:BF3811

9. S-Adenosyl-L-methionine:phosphatidylethanolamine N-methyltransferase (rxn06091_c), EC 2.1.1.17
   S-Adenosyl-L-methionine + Phosphatidylethanolamine <-> Phosphatidyl-N-methylethanolamine + S-Adenosyl-homocysteine + H+  (cytosol)
   Genes: mesp:C1M53_08575

10. S-Adenosyl-L-Methionine:Phosphatidyl-N-Dimethylethanolamine N-Methyltransferase (rxn32753_c), EC 2.1.1.71
   Phosphatidyl-N-dimethylethanolamine + S-Adenosyl-L-methionine <-> S-Adenosyl-homocysteine + H+ + Lecithin  (cytosol)
   Genes: mesp:C1M53_08575

11. Phosphatidyl-N-Methylethanolamine N-Methyltransferase (rxn33063_c), EC 2.1.1.71
   S-Adenosyl-L-methionine + Phosphatidyl-N-methylethanolamine <-> S-Adenosyl-homocysteine + H+ + Phosphatidyl-N-dimethylethanolamine  (cytosol)
   Genes: mesp:C1M53_08575

12. cardiolipin synthase (rxn07267_c), EC 2.7.8.-
   2 Phosphatidylglycerol <-> Glycerol + Cardiolipin  (cytosol)
   Genes: app:CAP2UW1_2783 or miz:BAB75_15010 or bfs:BF9343_3429 or xph:XppCFBP6546_13635 or bfr:BF0746

13. Cholinephosphate Cytidylyltransferase (rxn31777_c), EC 2.7.7.15
   Phosphocholine + CTP <-> CDPcholine + PPi  (cytosol)
   Genes: bhan:CGC63_00490 or amu:Amuc_1747

14. L-2-Lysophosphatidylethanolamine aldehydohydrolase (rxn02450_c), EC 3.1.1.5
   L-1-Lysophosphatidylethanolamine + H2O <-> Carboxylic acid + H+ + Glycerophosphoethanolamine  (cytosol)
   Genes: gai:IMCC3135_25225 or dal:Dalk_2094 or aym:YM304_37040

15. 1-Acyl-sn-glycero-3-phosphoethanolamine aldehydohydrolase (rxn06375_c), EC 3.1.1.5
   L-2-Lysophosphatidylethanolamine + H2O <-> Carboxylic acid + H+ + Glycerophosphoethanolamine  (cytosol)
   Genes: gai:IMCC3135_25225 or dal:Dalk_2094 or aym:YM304_37040

16. 2-Lysophosphatidylcholine Acylhydrolase (rxn15666_c), EC 3.1.1.5
   2-Lysolecithin + H2O <-> Carboxylic acid + H+ + Glycerophosphocholine  (cytosol)
   Genes: gai:IMCC3135_25225 or dal:Dalk_2094 or aym:YM304_37040

17. Sn-Glycero-3-Phosphocholine Glycerophosphohydrolase (rxn33398_c), EC 3.1.4.2, 3.1.4.46
   Glycerophosphocholine + H2O -> Choline + H+ + Glycerol-3-phosphate  (cytosol)
   Genes: euz:DVS28_a5011 or bfr:BF4444 or plp:Ple7327_1998 or bfr:BF2640

18. 2-Acyl-sn-glycero-3-phosphocholine acylhydrolase (rxn15365_c), EC 3.1.1.5
   3-Lysolecithin + H2O <-> H+ + Glycerophosphocholine + Fatty acid  (cytosol)
   Genes: gai:IMCC3135_25225 or dal:Dalk_2094 or aym:YM304_37040

19. Glycerophosphodiester phosphodiesterase (Glycerophosphoethanolamine) (rxn29959_c), EC 3.1.4.2, 3.1.4.46
   Glycerophosphoethanolamine + H2O -> Glycerol-3-phosphate + Aminoethanol + H+  (cytosol)
   Genes: euz:DVS28_a5011 or bfr:BF4444 or plp:Ple7327_1998 or bfr:BF2640